One subsystem of GCA_036503815.1 (dienerlab/2026_strain_course), a genome-scale metabolic model of an organism or community that the file does not name: 5 reactions and 6 genes.

- CO2 + NH3 + ATP <-> 2 H+ + ADP + Carbamoylphosphate in the cytosol. ATP:carbamate phosphotransferase (EC 2.7.2.2), encoded by AP027764_1_3286 or AP027764_1_3494 or AP027764_1_893.
- ATP + Carbamate <-> ADP + Carbamoylphosphate in the cytosol. ATP:carbamate phosphotransferase (EC 2.7.2.2), encoded by AP027764_1_3286 or AP027764_1_3494 or AP027764_1_893.
- Carbamoylphosphate + Ornithine -> Phosphate + H+ + Citrulline in the cytosol. Carbamoyl-phosphate:L-ornithine carbamoyltransferase (EC 2.1.3.3), encoded by AP027764_1_4009.
- H2O + L-Arginine -> NH3 + Citrulline in the cytosol. L-Arginine iminohydrolase (EC 3.5.3.6), no gene assigned.
- 2 H+ + Carbamate <-> CO2 + NH3 in the cytosol. carbamate hydro-lyase (EC 3.5.1.110), encoded by AP027764_1_2806 or AP027764_1_3473.

Genes: AP027764_1_3286, AP027764_1_3494, AP027764_1_893, AP027764_1_4009, AP027764_1_2806, AP027764_1_3473

Subsystem: ARGDEGRAD-PWY2